Drug metabolism in Mycobacterium abscessus 3A 0930 R
Subsystem of AGORA2 Mycobacterium abscessus 3A 0930 R, a genome-scale metabolic model of Mycobacterium abscessus 3A 0930 R, version 2.01. It holds 5 reactions and 3 genes.
Reactions are grouped by the subsystem they have in other AGORA2 strains.

1. Glycerone Phosphate Phosphohydrolase (Fostamatinib) (ALKP_R788e)
   O2 [extracellular] + R788 (Fostamatinib) [extracellular] -> CO2 [extracellular] + H+ [cytoplasm] + phosphate [cytoplasm] + R406 [extracellular]
   Genes: 1001720.3.5272.peg

2. Chloramphenicol Microbiota nitroreduction (CAP_NR)
   Chloramphenicol + H+ + NADPH <-> H2O + NADP+ + Nitrosochloramphenicol  (cytoplasm)
   Genes: 1001720.3.3442.peg

3. Clonazepam Microbiota nitroreduction (CZP_NR)
   Clonazepam + 3 H+ + 3 NADPH <-> 7-Aminoclonazepam + 2 H2O + 3 NADP+  (cytoplasm)
   Genes: 1001720.3.3442.peg

4. Cytidine Deaminase (Gemcitabine) (DFDCYTDD)
   Gemcitabine + H2O + H+ -> 2,2-Difluorodeoxyuridine + Ammonium  (cytoplasm)
   Genes: 1001720.3.3814.peg

5. Nitrazepam Microbiota nitroreduction (NZP_NR)
   3 H+ + 3 NADPH + Nitrazepam, Benzalin, Neozepam <-> 7-Amino Nitrozepam + 2 H2O + 3 NADP+  (cytoplasm)
   Genes: 1001720.3.3442.peg

Genes: 1001720.3.5272.peg, 1001720.3.3442.peg, 1001720.3.3814.peg